One subsystem of 28131.7 (emmamglass/PATHGENN), a genome-scale metabolic model of Prevotella intermedia: 67 reactions and 62 genes.
The model file names no subsystems; reactions are grouped by the subsystem or pathway that their identifiers have in BiGG, VMH, KEGG or MetaCyc, so a group may be only a fragment of its pathway.
Identifiers like pit:PIN17_A0568 are KEGG genes, often of other species, which seem to stand in for this genome's matching genes.

1. 5-carboxyamino-1-(5-phospho-D-ribosyl)imidazole carboxymutase, EC 5.4.99.18
   5'-Phosphoribosyl-4-carboxy-5-aminoimidazole => H+ + 5-phosphoribosyl-5-carboxyaminoimidazole  (cytosol)
   Genes: pit:PIN17_A0568

2. 5'-Nucleotidase, EC 3.1.3.5
   AMP + H2O => Adenosine + Phosphate  (cytosol)
   Genes: pit:PIN17_A1035 or ble:BleG1_3371 or pit:PIN17_A0110 or gav:C5O27_18825 or afs:AFR_42125 or dun:FDZ78_08885 or plw:D5F53_27860

3. ADENOSINE-KINASE-RXN, EC 2.7.1.20, 2.7.1.74
   ATP + Adenosine => ADP + AMP + H+  (cytosol)
   Genes: pit:PIN17_0290 or pit:PIN17_0289

4. Purine Nucleoside Phosphorylase, EC 2.4.2.1
   Phosphate + Adenosine <=> Adenine + Ribose 1-phosphate  (cytosol)
   Genes: pit:PIN17_A1802

5. ADENPRIBOSYLTRAN-RXN, EC 2.4.2.7, 2.4.2.8
   PRPP + Adenine => PPi + AMP + H+  (cytosol)
   Genes: pit:PIN17_A0524 or pmz:HMPREF0659_A5381

6. Deoxyadenosine:orthophosphate ribosyltransferase, EC 2.4.2.1
   Adenine + deoxyribose-1-phosphate => Phosphate + Deoxyadenosine  (cytosol)
   Genes: pit:PIN17_A1802

7. ATP:deoxyadenosine 5'-phosphotransferase, EC 2.7.1.76
   ATP + Deoxyadenosine <=> ADP + H+ + dAMP  (cytosol)
   Genes: pit:PIN17_0290 or pit:PIN17_0289

8. 2'-Deoxyadenosine 5'-monophosphate phosphohydrolase, EC 3.1.3.5
   dAMP + H2O => Deoxyadenosine + Phosphate  (cytosol)
   Genes: pit:PIN17_A1035 or ble:BleG1_3371 or pit:PIN17_A0110 or gav:C5O27_18825 or afs:AFR_42125 or dun:FDZ78_08885 or plw:D5F53_27860

9. Atp:Damp Phosphotransferase, EC 2.7.4.11, 2.7.4.3
   ATP + H+ + dAMP <=> ADP + dADP  (cytosol)
   Genes: pit:PIN17_A1053

10. 2'-Deoxyadenosine 5'-diphosphate:oxidized-thioredoxin, EC 1.17.4.1
   ADP + trdrd <=> dADP + H2O + trdox  (cytosol)
   Genes: pdn:HMPREF9137_0548 or pfus:ADJ77_10570

11. dATP:pyruvate 2-O-phosphotransferase, EC 2.7.1.40
   Phosphoenolpyruvate + H+ + dADP <=> dATP + Pyruvate  (cytosol)
   Genes: pit:PIN17_A1358

12. GTP:pyruvate 2-O-phosphotransferase, EC 2.7.1.40
   GDP + Phosphoenolpyruvate + H+ <=> Pyruvate + GTP  (cytosol)
   Genes: pit:PIN17_A1358

13. dATP:pyruvate O2-phosphotransferase, EC 2.7.1.40
   Phosphoenolpyruvate + H+ + dGDP <=> Pyruvate + dGTP  (cytosol)
   Genes: pit:PIN17_A1358

14. dGTP triphosphohydrolase, EC 3.1.5.1
   dGTP + H2O <=> Deoxyguanosine + H+ + Triphosphate  (cytosol)
   Genes: pit:PIN17_A0750

15. 2'-Deoxyguanosine 5'-triphosphate diphosphohydrolase, EC 3.6.1.-, 3.6.1.19
   H2O + dGTP => PPi + 2 H+ + dGMP  (cytosol)
   Genes: bun:Bun01g_36390 or pit:PIN17_A0553

16. 2'-Deoxyguanosine 5'-monophosphate phosphohydrolase, EC 3.1.3.5
   dGMP + H2O => Deoxyguanosine + Phosphate  (cytosol)
   Genes: pit:PIN17_A1035 or ble:BleG1_3371 or pit:PIN17_A0110 or gav:C5O27_18825 or afs:AFR_42125 or dun:FDZ78_08885 or plw:D5F53_27860

17. Dgmp Phosphotransferase, EC 2.7.4.12, 2.7.4.8
   ATP + H+ + dGMP <=> ADP + dGDP  (cytosol)
   Genes: pit:PIN17_A0294

18. 2'-Deoxyguanosine 5'-diphosphate:oxidized-thioredoxin, EC 1.17.4.1
   GDP + trdrd <=> dGDP + H2O + trdox  (cytosol)
   Genes: pdn:HMPREF9137_0548 or pfus:ADJ77_10570

19. Inosine:Phosphate Alpha-D-Ribosyltransferase, EC 2.4.2.1, 2.4.2.15
   HYXN + Ribose 1-phosphate => Phosphate + Inosine  (cytosol)
   Genes: pit:PIN17_A1802

20. 5'-AMP nucleotidase, EC 3.1.3.5, 3.1.3.99
   IMP + H2O <=> Inosine + Phosphate  (cytosol)
   Genes: pit:PIN17_A1035 or ble:BleG1_3371 or pit:PIN17_A0110 or gav:C5O27_18825 or afs:AFR_42125 or dun:FDZ78_08885 or plw:D5F53_27860

21. Xanthosine:Orthophosphate Ribosyltransferase, EC 2.4.2.-, 2.4.2.1
   XAN + Ribose 1-phosphate => Phosphate + Xanthosine  (cytosol)
   Genes: pit:PIN17_A1802

22. Purine Nucleoside Phosphorylase, EC 2.4.2.1, 2.4.2.15
   Guanine + Ribose 1-phosphate => Phosphate + Guanosine  (cytosol)
   Genes: pit:PIN17_A1802

23. 5'-AMP nucleotidase, EC 3.1.3.5
   GMP + H2O <=> Guanosine + Phosphate  (cytosol)
   Genes: pit:PIN17_A1035 or ble:BleG1_3371 or pit:PIN17_A0110 or gav:C5O27_18825 or afs:AFR_42125 or dun:FDZ78_08885 or plw:D5F53_27860

24. Guanine Deaminase, EC 3.5.4.3
   Guanine + H2O + H+ => XAN + NH3  (cytosol)
   Genes: pit:PIN17_A1488

25. Xmp:Pyrophosphate Phosphoribosyltransferase, EC 2.4.2.22, 2.4.2.8
   PRPP + XAN => PPi + H+ + XMP  (cytosol)
   Genes: pit:PIN17_A1898 or pmz:HMPREF0659_A5381

26. Xanthosine 5'-Phosphate Phosphohydrolase, EC 3.1.3.5
   XMP + H2O => Xanthosine + Phosphate  (cytosol)
   Genes: pit:PIN17_A1035 or ble:BleG1_3371 or pit:PIN17_A0110 or gav:C5O27_18825 or afs:AFR_42125 or dun:FDZ78_08885 or plw:D5F53_27860

27. Gmp Synthetase, EC 6.3.4.1, 6.3.5.2
   ATP + NH3 + XMP => PPi + AMP + 3 H+ + GMP  (cytosol)
   Genes: pit:PIN17_A1297

28. Guanylate Kinase, EC 2.7.4.8
   ATP + H+ + GMP <=> ADP + GDP  (cytosol)
   Genes: pit:PIN17_A0294

29. GMP synthase, EC 6.3.5.2
   H2O + ATP + L-Glutamine + XMP => PPi + AMP + L-Glutamate + 3 H+ + GMP  (cytosol)
   Genes: pit:PIN17_A1297

30. IMP dehydrogenase, EC 1.1.1.205
   H2O + NAD + IMP <=> NADH + H+ + XMP  (cytosol)
   Genes: pit:PIN17_A0095

31. P1,P4-Bis(5'-nucleosyl)-tetraphosphate nucleotidohydrolase, EC 3.6.1.17
   XppppX + H2O => XTP + H+ + XMP  (cytosol)
   Genes: mphc:DMC14_001290

32. XTP pyrophosphohydrolase, EC 3.6.1.-, 3.6.1.19, 3.6.1.66
   XTP + H2O => PPi + 2 H+ + XMP  (cytosol)
   Genes: bun:Bun01g_36390 or pit:PIN17_A0553

33. Bis(5'-Nucleosyl)-Tetraphosphatase (Asymmetrical), EC 3.6.1.17
   GppppG + H2O => GTP + H+ + GMP  (cytosol)
   Genes: mphc:DMC14_001290

34. Sulfate Adenylyltransferase, EC 2.7.7.4
   PPi + APS => Sulfate + ATP  (cytosol)
   Genes: alus:STSP2_00020 or fte:Fluta_3921 or nde:NIDE0411 or aol:S58_11700 or swp:swp_1589 or nwi:Nwi_2764 or fer:FNB15_04195

35. Adenylylsulfate Kinase, EC 2.7.1.25
   ATP + APS <=> ADP + 3-phosphoadenylylsulfate + H+  (cytosol)
   Genes: alus:STSP2_00020 or nde:NIDE0411 or aol:S58_11700 or nwi:Nwi_2764 or fer:FNB15_04195

36. Adenylate Cyclase, Nucleus, EC 4.6.1.1
   ATP => cAMP + PPi + H+  (cytosol)
   Genes: mtt:Ftrac_1305 or aalg:AREALGSMS7_02191 or rhl:LPU83_pLPU83d0820 or len:LEP3755_10520 or marb:CJ263_19585 or lep:Lepto7376_4199 or pit:PIN17_A0622 or lfs:HFV01_24045 or bof:FQV39_14950 or sesp:BN6_11700 or gba:J421_5846

37. Guanylate Cyclase, Nucleus, EC 4.6.1.1, 4.6.1.2
   GTP => cGMP + PPi + H+  (cytosol)
   Genes: mtt:Ftrac_1305 or aalg:AREALGSMS7_02191 or rhl:LPU83_pLPU83d0820 or len:LEP3755_10520 or marb:CJ263_19585 or lep:Lepto7376_4199 or pit:PIN17_A0622 or lfs:HFV01_24045 or bof:FQV39_14950 or sesp:BN6_11700 or gba:J421_5846

38. 3.6.4.9-RXN, EC 3.6.1.15, 3.6.1.3, 3.6.1.5
   H2O + ATP => ADP + Phosphate + H+  (cytosol)
   Genes: axl:AXY_05490 or saf:SULAZ_1426 or tum:CBW65_20985 or pit:PIN17_A1841

39. 2',3'-Cyclic GMP 3'-nucleotidohydrolase, EC 3.1.4.16
   2',3'-Cyclic GMP + H2O <=> Gp + H+  (cytosol)
   Genes: pit:PIN17_A1181 or plw:D5F53_27860

40. 3'-nucleotidase (GMP), EC 3.1.3.6
   H2O + Gp => Phosphate + Guanosine  (cytosol)
   Genes: pit:PIN17_A1181 or plw:D5F53_27860

41. 2',3'-Cyclic AMP 3'-nucleotidohydrolase, EC 3.1.4.16
   2',3'-Cyclic AMP + H2O <=> 3'-AMP + H+  (cytosol)
   Genes: pit:PIN17_A1181 or plw:D5F53_27860

42. 3'-Adenosine monophosphate phosphohydrolase, EC 3.1.3.6
   H2O + 3'-AMP => Phosphate + Adenosine  (cytosol)
   Genes: pit:PIN17_A1181 or plw:D5F53_27860

43. Phosphoribosylaminoimidazole-Succinocarboxamide Synthetase, EC 6.3.2.6
   ATP + L-Aspartate + 5'-Phosphoribosyl-4-carboxy-5-aminoimidazole => ADP + Phosphate + 2 H+ + SAICAR  (cytosol)
   Genes: pit:PIN17_A1648

44. 6-N-(1,2-Dicarboxyethyl)Amp Amp-Lyase, EC 4.3.2.2
   SAICAR <=> Fumarate + AICAR  (cytosol)
   Genes: pit:PIN17_A1090

45. 6-N-(1,2-dicarboxyethyl)AMP AMP-lyase, EC 4.3.2.2
   Adenylosuccinate <=> AMP + Fumarate  (cytosol)
   Genes: pit:PIN17_A1090

46. 10-Formyltetrahydrofolate:5'-phosphoribosyl-5-amino-4-, EC 2.1.2.3
   AICAR + 10-Formyltetrahydrofolate <=> FAICAR + Tetrahydrofolate  (cytosol)
   Genes: alq:C7Y71_005445 or pit:PIN17_A1098

47. Phosphoribosylglycinamide Formyltransferase, EC 2.1.2.2
   10-Formyltetrahydrofolate + GAR <=> H+ + Tetrahydrofolate + N-Formyl-GAR  (cytosol)
   Genes: pit:PIN17_A1124

48. Phosphoribosylformylglycinamidine Synthase, EC 6.3.5.3
   H2O + ATP + L-Glutamine + N-Formyl-GAR => ADP + Phosphate + L-Glutamate + H+ + 5'-Phosphoribosylformylglycinamidine  (cytosol)
   Genes: pit:PIN17_A0297

49. Phosphoribosylformylglycinamidine Cyclo-Ligase, EC 6.3.3.1
   5'-Phosphoribosylformylglycinamidine + ATP <=> AIR + ADP + Phosphate + H+  (cytosol)
   Genes: pit:PIN17_A1651

50. IMP 1,2-hydrolase (decyclizing), EC 2.1.2.3, 3.5.4.10
   FAICAR => H2O + IMP  (cytosol)
   Genes: alq:C7Y71_005445 or pit:PIN17_A1098

51. ADENYLOSUCCINATE-SYNTHASE-RXN, EC 6.3.4.4
   GTP + L-Aspartate + IMP => Phosphate + GDP + 2 H+ + Adenylosuccinate  (cytosol)
   Genes: pit:PIN17_A1619

52. 2'-Deoxyinosine-5'-triphosphate pyrophosphohydrolase, EC 3.6.1.-, 3.6.1.19
   dITP + H2O => dIMP + PPi + 2 H+  (cytosol)
   Genes: bun:Bun01g_36390 or pit:PIN17_A0553

53. GTP diphosphohydrolase (diphosphate-forming), EC 3.6.1.19, 3.6.1.8
   H2O + GTP => PPi + 2 H+ + GMP  (cytosol)
   Genes: bun:Bun01g_36390 or pit:PIN17_A0553

54. Inosine 5'-triphosphate pyrophosphohydrolase, EC 3.6.1.-, 3.6.1.19, 3.6.1.8
   ITP + H2O => PPi + 2 H+ + IMP  (cytosol)
   Genes: bun:Bun01g_36390 or pit:PIN17_A0553

55. Guanosine-3',5'-bis(diphosphate) 3'-pyrophosphohydrolase, EC 3.1.7.2
   Guanosine 3',5'-bis(diphosphate) + H2O => PPi + GDP  (cytosol)
   Genes: pit:PIN17_0160 or pit:PIN17_A0115

56. Gtp Diphosphokinase, EC 2.7.6.5
   ATP + GTP <=> Guanosine 5'-triphosphate,3'-diphosphate + AMP + 2 H+  (cytosol)
   Genes: pit:PIN17_0160 or pit:PIN17_A0115

57. Adenylokinase, EC 2.7.4.3
   ATP + AMP + H+ <=> 2 ADP  (cytosol)
   Genes: pit:PIN17_A1053

58. APS:ATP adenylyltransferase, EC 2.7.7.53
   ATP + APS => Sulfate + H+ + AppppA  (cytosol)
   Genes: mets:DK389_12320

59. P1,P4-Bis(5'-Adenosyl)-Tetraphosphate Adenylohydrolase, EC 3.6.1.17, 3.6.1.61
   AppppA + H2O <=> ATP + AMP + H+  (cytosol)
   Genes: mphc:DMC14_001290

60. ADP:ATP adenylyltransferase, EC 2.7.7.53
   ATP + ADP => Phosphate + H+ + AppppA  (cytosol)
   Genes: mets:DK389_12320

61. Diphosphate 5-Phospho-Alpha-D-Ribosyltransferase, EC 2.4.2.22, 2.4.2.7, 2.4.2.8
   PRPP + Guanine => PPi + H+ + GMP  (cytosol)
   Genes: pit:PIN17_A0524 or pit:PIN17_A1898 or pmz:HMPREF0659_A5381

62. 1-(5'-Phosphoribosyl)-5-Amino-4-Imidazolecarboxamide:Pyrophosphate Phosphoribosyltransferase, EC 2.4.2.7
   5-Amino-4-imidazolecarboxyamide + PRPP => AICAR + PPi + H+  (cytosol)
   Genes: pit:PIN17_A0524

63. Deoxyguanosine:orthophosphate ribosyltransferase, EC 2.4.2.1, 2.4.2.4
   Guanine + deoxyribose-1-phosphate => Phosphate + Deoxyguanosine  (cytosol)
   Genes: pit:PIN17_A1802

64. Deoxyinosine:orthophosphate ribosyltransferase, EC 2.4.2.1, 2.4.2.4
   HYXN + deoxyribose-1-phosphate => Deoxyinosine + Phosphate  (cytosol)
   Genes: pit:PIN17_A1802

65. Glutamine Ribosylpyrophosphate 5-Phosphate Amidotransferase, EC 2.4.2.14
   H2O + L-Glutamine + PRPP => 5-Phosphoribosylamine + PPi + L-Glutamate + H+  (cytosol)
   Genes: pit:PIN17_A1329

66. Phosphoribosylglycinamide Synthetase, EC 6.3.4.13
   ATP + Glycine + 5-Phosphoribosylamine => ADP + Phosphate + H+ + GAR  (cytosol)
   Genes: pit:PIN17_0477

67. Hypoxanthine Phosphoribosyltransferase, EC 2.4.2.8
   PRPP + HYXN => PPi + H+ + IMP  (cytosol)
   Genes: pmz:HMPREF0659_A5381

Subsystem: Purine metabolism